SRR9275018.asm1 (Gibbons-Lab/2021_microbiome_course_data): Aromatic Compounds Degradation, B Ketoadipate pathway
Organism: an organism or community that the file does not name
3 reactions and 2 genes.
The model file names no subsystems; reactions are grouped by the subsystem or pathway that their identifiers have in BiGG, VMH, KEGG or MetaCyc, so a group may be only a fragment of its pathway.

1. 3-oxoadipate CoA-transferase (3OADPCOAT), EC 2.8.3.6
   3-Oxoadipate + Succinyl-CoA => 3-Oxoadipyl-CoA + Succinate  (cytosol)
   Rhea 12048, 12049; KEGG R02990; MetaNetX MNXR94940

2. Coniferyl alcohol dehydrogenase (COALCDH)
   Coniferol + Nicotinamide adenine dinucleotide => Coniferyl aldehyde + H+ + Nicotinamide adenine dinucleotide - reduced  (cytosol)
   Genes: k141_41_194
   MetaNetX MNXR96812

3. Coniferyl aldehyde dehydrogenase (COALDDH), EC 1.2.1.68
   Coniferyl aldehyde + H2O + Nicotinamide adenine dinucleotide => Ferulate + 2 H+ + Nicotinamide adenine dinucleotide - reduced  (cytosol)
   Genes: k141_39_165
   Rhea 23968, 23969; KEGG R05700; MetaNetX MNXR96813

Genes: k141_41_194, k141_39_165